Organism: Homo sapiens
Category: Metabolic

Description
A triglyceride (TG, triacylglycerol, TAG, or triacylglyceride) is an ester derived from glycerol and three fatty acids. Triglycerides are the main constituents of body fat in humans and other animals, as well as vegetable fat. They are also present in the blood to enable the bidirectional transference of adipose fat and blood glucose from the liver, and are a major component of human skin oils. (Wikipedia) De novo biosynthesis of triglycerides is also known as the phosphatidic acid pathway, and it is mainly associated with the liver and adipose tissue. All membrane-localized enzymes are coloured dark green in the image. First, dihydroxyacetone phosphate (or glycerone phosphate) from glycolysis is used by the cytosolic enzyme glycerol-3-phosphate dehydrogenase [NAD(+)] to synthesize sn-glycerol 3-phosphate. Second, the mitochondrial outer membrane enzyme glycerol-3-phosphate acyltransferase esterifies an acyl-group to the sn-1 position of sn-glycerol 3-phosphate to form 1-acyl-sn-glycerol 3-phosphate (lysophosphatidic acid or LPA). The next three steps are localized to the endoplasmic reticulum membrane. The enzyme 1-acyl-sn-glycerol-3-phosphate acyltransferase converts LPA into phosphatidic acid (1,2-diacyl-sn-glycerol 3-phosphate) by esterifying an acyl-group to the sn-2 position of the glycerol backbone. Next, magnesium-dependent phosphatidate phosphatase catalyzes the conversion of phosphatidic acid into diacylglycerol. Last, the enzyme diacylglycerol O-acyltransferase synthesizes triacylglycerol from diacylglycerol and a fatty acyl-CoA.

Reactions
1. NADH + Dihydroxyacetone phosphate + Hydrogen Ion => NAD + Glycerol 3-phosphate; catalyst: Glycerol-3-phosphate dehydrogenase [NAD(+)], cytoplasmic (GPD1)
2. Eicosanoyl-CoA + Glycerol 3-phosphate => Coenzyme A + LPA(20:0/0:0); catalyst: Glycerol-3-phosphate acyltransferase 1, mitochondrial (GPAM)
3. LPA(20:0/0:0) + Isopentadecanoyl-CoA => Coenzyme A + PA(20:0/i-15:0); catalyst: 1-acyl-sn-glycerol-3-phosphate acyltransferase alpha (AGPAT1)
4. Water + PA(20:0/i-15:0) => DG(20:0/i-15:0/0:0) + Phosphate; catalyst: Phosphatidate phosphatase LPIN1 (LPIN1)
5. DG(20:0/i-15:0/0:0) + Pentadecanoyl-CoA => Coenzyme A + TG(20:0/i-15:0/15:0); catalyst: Diacylglycerol O-acyltransferase 1 (DGAT1)

Linked pathways
Glycolysis via Dihydroxyacetone phosphate

Proteins
Glycerol-3-phosphate acyltransferase 1, mitochondrial (GPAM, Q9HCL2); Glycerol-3-phosphate dehydrogenase [NAD(+)], cytoplasmic (GPD1, P21695); 1-acyl-sn-glycerol-3-phosphate acyltransferase alpha (AGPAT1, Q99943); Diacylglycerol O-acyltransferase 1 (DGAT1, O75907); Phosphatidate phosphatase LPIN1 (LPIN1, Q14693)

Metabolites
Coenzyme A; DG(20:0/i-15:0/0:0); Dihydroxyacetone phosphate; Eicosanoyl-CoA; Glycerol 3-phosphate; Hydrogen Ion; Isopentadecanoyl-CoA; LPA(20:0/0:0); NAD; NADH; PA(20:0/i-15:0); Pentadecanoyl-CoA; Phosphate; TG(20:0/i-15:0/15:0); Water

References
PMID 18238778, PMID 21873652, PMID 16214399, PMID 8944226, PMID 24549054, PMID 7772607, PMID 14702039, PMID 17974005

Pathway: De Novo Triacylglycerol Biosynthesis TG(20:0/i-15:0/15:0) (SMP0034161, PW035063)